De Novo Triacylglycerol Biosynthesis TG(18:0/22:4(7Z,10Z,13Z,16Z)/22:5(4Z,7Z,10Z,13Z,16Z)) (SMP0074829, PW075845)

Organism: Bos taurus
Category: Metabolite Pathway / Metabolic
Propagated by homology from SMP0018688

Reactions and transport:
1. NADH + Dihydroxyacetone phosphate + Hydrogen Ion => NAD + Glycerol 3-phosphate; catalyst: Glycerol-3-phosphate dehydrogenase [NAD(+)], cytoplasmic (GPD1)
2. Stearoyl-CoA + Glycerol 3-phosphate => Coenzyme A + LPA(18:0/0:0); catalyst: Dihydroxyacetone phosphate acyltransferase (GNPAT)
3. Transport: LPA(18:0/0:0) [Mitochondrial Outer Membrane] => LPA(18:0/0:0) [Endoplasmic Reticulum Membrane]
4. LPA(18:0/0:0) + Adrenoyl-CoA => Coenzyme A + PA(18:0/22:4(7Z,10Z,13Z,16Z)); catalyst: 1-acyl-sn-glycerol-3-phosphate acyltransferase alpha (AGPAT1)
5. Water + PA(18:0/22:4(7Z,10Z,13Z,16Z)) => DG(18:0/22:4(7Z,10Z,13Z,16Z)/0:0) + Phosphate; catalyst: Lipin 1 (LPIN1)
6. Osbondoyl-CoA + DG(18:0/22:4(7Z,10Z,13Z,16Z)/0:0) => Coenzyme A + TG(18:0/22:4(7Z,10Z,13Z,16Z)/22:5(4Z,7Z,10Z,13Z,16Z)); catalyst: Diacylglycerol O-acyltransferase 1 (DGAT1)

Linked pathways:
Glycolysis via Dihydroxyacetone phosphate

Proteins:
Glycerol-3-phosphate dehydrogenase [NAD(+)], cytoplasmic (GPD1, Q5EA88); Dihydroxyacetone phosphate acyltransferase (GNPAT, A4IF87); Lipin 1 (LPIN1, E1BPE8); Diacylglycerol O-acyltransferase 1 (DGAT1, Q8MK44); 1-acyl-sn-glycerol-3-phosphate acyltransferase alpha (AGPAT1, Q95JH2)

Metabolites:
Adrenoyl-CoA; Coenzyme A; DG(18:0/22:4(7Z,10Z,13Z,16Z)/0:0); Dihydroxyacetone phosphate; Glycerol 3-phosphate; Hydrogen Ion; LPA(18:0/0:0); NAD; NADH; Osbondoyl-CoA; PA(18:0/22:4(7Z,10Z,13Z,16Z)); Phosphate; Stearoyl-CoA; TG(18:0/22:4(7Z,10Z,13Z,16Z)/22:5(4Z,7Z,10Z,13Z,16Z)); Water

Summary:
A triglyceride (TG, triacylglycerol, TAG, or triacylglyceride) is an ester derived from glycerol and three fatty acids. Triglycerides are the main constituents of body fat in humans and other animals, as well as vegetable fat. They are also present in the blood to enable the bidirectional transference of adipose fat and blood glucose from the liver, and are a major component of human skin oils (Wikipedia). De novo biosynthesis of triglycerides is also known as the phosphatidic acid pathway, and it is mainly associated with the liver and adipose tissue. All membrane-localized enzymes are coloured dark green in the image. First, dihydroxyacetone phosphate (or glycerone phosphate) from glycolysis is used by the cytosolic enzyme glycerol-3-phosphate dehydrogenase [NAD(+)] to synthesize sn-glycerol 3-phosphate. Second, the mitochondrial outer membrane enzyme glycerol-3-phosphate acyltransferase esterifies an acyl-group to the sn-1 position of sn-glycerol 3-phosphate to form 1-acyl-sn-glycerol 3-phosphate (lysophosphatidic acid or LPA). The next three steps are localized to the endoplasmic reticulum membrane. The enzyme 1-acyl-sn-glycerol-3-phosphate acyltransferase converts LPA into phosphatidic acid (1,2-diacyl-sn-glycerol 3-phosphate) by esterifying an acyl-group to the sn-2 position of the glycerol backbone. Next, magnesium-dependent phosphatidate phosphatase catalyzes the conversion of phosphatidic acid into diacylglycerol. Last, the enzyme diacylglycerol O-acyltransferase synthesizes triacylglycerol from diacylglycerol and a fatty acyl-CoA.

References:
PMID 8944226, PMID 16305752, PMID 11860120, PMID 19393038, PMID 11827942, PMID 12077321